One subsystem of AGORA2 Escherichia coli KTE100, a genome-scale metabolic model of Escherichia coli KTE100, version 2.01: 34 reactions and 45 genes.

1. 3-hydroxycinnamate hydroxylase, EC 1.14.13.-
   3-hydroxycinnamic acid + H+ + NADH + O2 => 2,3-dihydroxicinnamic acid + H2O + NAD+  (cytosol)
   Genes: A1WK_RS18945
   MetaNetX MNXR156

2. 2,3-dihydroxycinnamate 1,2-dioxygenase, EC 1.13.11.16
   2,3-dihydroxicinnamic acid + O2 => H+ + 2-hydroxy-6-ketononatrienedioate  (cytosol)
   Genes: A1WK_RS18940 or A1WK_RS19180
   MetaNetX MNXR1547

3. 2-hydroxy-6-ketononotrienedioate hydrolase, EC 3.7.1.14
   H2O + 2-hydroxy-6-ketononatrienedioate => Fumarate + H+ + 2-Oxopent-4-enoate  (cytosol)
   Genes: A1WK_RS18935 or A1WK_RS19175
   MetaNetX MNXR79300

4. 2-oxopent-4-enoate hydratase, EC 4.2.1.80
   H2O + 2-Oxopent-4-enoate => 4-Hydroxy-2-oxopentanoate  (cytosol)
   Genes: A1WK_RS19170 or WP_000184938.1 or WP_000160708.1 or A1WK_RS18930
   MetaNetX MNXR69594

5. 4-hydroxy-2-oxopentanoate aldolase, EC 4.1.3.39
   4-Hydroxy-2-oxopentanoate => Acetaldehyde + Pyruvate  (cytosol)
   Genes: (WP_001013515.1 or WP_001013499.1 or A1WK_RS18920 or A1WK_RS19160) or (WP_001013515.1 or WP_001013499.1 or A1WK_RS19160 or A1WK_RS18920)
   MetaNetX MNXR2997

6. 3-(3-hydroxy-phenyl)propionate hydroxylase, EC 1.14.13.-
   3-(3-hydroxy-phenyl)propionate + H+ + NADH + O2 => 3-(2,3-Dihydroxyphenyl)propanoate + H2O + NAD+  (cytosol)
   Genes: A1WK_RS18945
   MetaNetX MNXR162

7. 2,3-dihydroxypheylpropionate 1,2-dioxygenase, EC 1.13.11.16
   3-(2,3-Dihydroxyphenyl)propanoate + O2 => H+ + 2-Hydroxy-6-oxonona-2,4-diene-1,9-dioate  (cytosol)
   Genes: A1WK_RS19180 or A1WK_RS18940
   MetaNetX MNXR75896

8. 2-hydroxy-6-ketonona-2,4-dienedioic acid hydrolase, EC 3.7.1.-
   H2O + 2-Hydroxy-6-oxonona-2,4-diene-1,9-dioate => H+ + 2-Oxopent-4-enoate + Succinate  (cytosol)
   Genes: A1WK_RS19175 or A1WK_RS18935
   MetaNetX MNXR71753

9. Cinnamate dioxygenase, EC 1.14.12.19, 1.14.12.-
   trans-Cinnamate + H+ + NADH + O2 => cis-3-(3-carboxyethenyl)-3,5-cyclohexadiene-1,2-diol + NAD+  (cytosol)
   Genes: A1WK_RS07530 or A1WK_RS07525
   MetaNetX MNXR1169

10. 2,3-dihydroxycinnamate dehydrogenase, EC 1.3.1.87
   cis-3-(3-carboxyethenyl)-3,5-cyclohexadiene-1,2-diol + NAD+ => 2,3-dihydroxicinnamic acid + H+ + NADH  (cytosol)
   Genes: A1WK_RS07515
   MetaNetX MNXR1546

11. 3-deoxy-D-arabino-heptulosonate 7-phosphate synthetase, EC 4.1.2.15
   D-Erythrose 4-phosphate + H2O + Phosphoenolpyruvate => 2-Dehydro-3-deoxy-D-arabino-heptonate 7-phosphate + phosphate  (cytosol)
   Genes: unknown gene and (A1WK_RS07225 or A1WK_RS17210 or A1WK_RS12040) and unknown gene
   MetaNetX MNXR1486

12. 3-dehydroquinate synthase, EC 4.2.3.4
   2-Dehydro-3-deoxy-D-arabino-heptonate 7-phosphate => 3-Dehydroquinate + phosphate  (cytosol)
   Genes: A1WK_RS02950 or WP_000439850.1
   MetaNetX MNXR1594

13. 3-dehydroquinate dehydratase, irreversible, EC 4.2.1.10
   3-Dehydroquinate => 3-Dehydroshikimate + H2O  (cytosol)
   Genes: A1WK_RS12095
   MetaNetX MNXR55233

14. shikimate dehydrogenase, EC 1.1.1.25
   3-Dehydroshikimate + H+ + NADPH <=> NADP+ + Shikimate  (cytosol)
   Genes: A1WK_RS03490 or A1WK_RS12100 or WP_000451211.1 or WP_000383469.1
   MetaNetX MNXR55917

15. shikimate:NAD+ 3-oxidoreductase
   NAD+ + Shikimate <=> 3-Dehydroshikimate + H+ + NADH  (cytosol)
   Genes: WP_000383469.1

16. shikimate kinase, EC 2.7.1.71
   ATP + Shikimate => ADP + H+ + Shikimate 5-phosphate  (cytosol)
   Genes: 1182699.3.4545_1.peg
   MetaNetX MNXR4842

17. 3-phosphoshikimate 1-carboxyvinyltransferase, EC 2.5.1.19
   Phosphoenolpyruvate + Shikimate 5-phosphate <=> 5-O-(1-Carboxyvinyl)-3-phosphoshikimate + phosphate  (cytosol)
   Genes: 1182699.3.1725_6.peg
   MetaNetX MNXR4464

18. chorismate synthase, EC 4.2.3.5
   5-O-(1-Carboxyvinyl)-3-phosphoshikimate => chorismate + phosphate  (cytosol)
   Genes: 1182699.3.3376.peg
   MetaNetX MNXR1160

19. chorismate mutase, EC 5.4.99.5
   chorismate => Prephenate  (cytosol)
   Genes: 1182699.3.1231_10.peg or 1182699.3.3634_10_13.peg or 1182699.3.3635_10_23.peg
   MetaNetX MNXR1159

20. L-arogenate aminotransferase
   L-Arogenate + 2-Oxoglutarate <=> L-glutamate + Prephenate  (cytosol)
   Genes: A1WK_RS04455 or WP_001301395.1

21. Phenylalanine Transaminase, EC 2.6.1.1, 2.6.1.42, 2.6.1.5, 2.6.1.57, 2.6.1.58, 2.6.1.9
   2-Oxoglutarate + L-phenylalanine <=> L-glutamate + keto-phenylpyruvate  (cytosol)
   Genes: 1182699.3.1745_21.peg or 1182699.3.2324_21.peg or 1182699.3.252_16.peg or 1182699.3.3018_20.peg
   Rhea 25155; KEGG R00694; MetaNetX MNXR102631

22. Phenylpyruvate:Oxygen Oxidoreductase (Hydroxylating, Decarboxylating), EC 1.13.11.27
   O2 + keto-phenylpyruvate => 2-Hydroxyphenylacetate + CO2  (cytosol)
   Genes: A1WK_RS21830 or A1WK_RS21830
   Rhea 31110; KEGG R01372; MetaNetX MNXR103126

23. L-arogenate:2-oxoglutarate aminotransferase, EC 2.6.1.57
   L-Arogenate + Oxaloacetate <=> L-aspartate + Prephenate  (cytosol)
   Genes: 1182699.3.1745_21.peg or 1182699.3.2324_21.peg or 1182699.3.252_16.peg or 1182699.3.3018_20.peg
   MetaNetX MNXR8691

24. prephenate dehydratase, EC 4.2.1.51
   H+ + Prephenate => CO2 + H2O + keto-phenylpyruvate  (cytosol)
   Genes: 1182699.3.3634_10_13.peg
   MetaNetX MNXR4404

25. L-quinate:NADP+ 3-oxidoreductase
   NADP+ + Quinate <=> 3-Dehydroquinate + H+ + NADPH  (cytosol)
   Genes: WP_000383469.1

26. Quinate:NAD+ 5-oxidoreductase
   NAD+ + Quinate <=> 3-Dehydroquinate + H+ + NADH  (cytosol)
   Genes: WP_000383469.1

27. Melilotate 3-monooxygenase, EC 1.14.13.4
   H+ + Melilotate + NADH + O2 => 3-(2,3-Dihydroxyphenyl)propanoate + H2O + NAD+  (cytosol)
   Genes: A1WK_RS18945
   MetaNetX MNXR7422

28. L-Phenylalanine Carboxy-Lyase, EC 4.1.1.28, 4.1.1.53
   H+ + L-phenylalanine => CO2 + 2-phenylethanamine  (cytosol)
   Genes: WP_001005586.1 or A1WK_RS23540
   Rhea 19720; KEGG R00699; MetaNetX MNXR102650

29. Phenylpropanoate Dioxygenase, EC 1.14.12.19
   H+ + NADH + O2 + Phenylpropanoate => cis-3-(3-carboxyethyl)-3,5-cyclohexadiene-1,2-diol + NAD+  (cytosol)
   Genes: A1WK_RS07530 or A1WK_RS07525 or (A1WK_RS07510 and A1WK_RS07520)
   MetaNetX MNXR4410

30. 2,3-dihydroxyphenylpropionate dehydrogenase, EC 1.3.1.87
   cis-3-(3-carboxyethyl)-3,5-cyclohexadiene-1,2-diol + NAD+ => 3-(2,3-Dihydroxyphenyl)propanoate + H+ + NADH  (cytosol)
   Genes: A1WK_RS07515
   MetaNetX MNXR1582

31. Phenylacetaldehyde:NAD+ Oxidoreductase Phenylalanine Metabolism Styrene Degradation, EC 1.2.1.5
   H2O + NAD+ + phenylacetaldehyde => 2 H+ + NADH + phenylacetate  (cytosol)
   Genes: A1WK_RS13675
   MetaNetX MNXR652

32. Phenylacetate Coenzyme A Ligase, EC 6.2.1.30
   ATP + CoA + phenylacetate => AMP + phenylacetyl-CoA(4-) + Diphosphate  (cytosol)
   Genes: A1WK_RS13610
   Rhea 20959; KEGG R02539; MetaNetX MNXR102315

33. predicted multicomponent oxygenase/reductase subunit for phenylacetic acid degradation, EC 1.14.13.149
   H2O + O2 + phenylacetyl-CoA(4-) => cis-dihydrodiol derivative of phenylacetyl-CoA  (cytosol)

34. Beta-ketoadipyl-CoA thiolase, EC 2.3.1.16
   CoA + cis-dihydrodiol derivative of phenylacetyl-CoA + H2O => Acetyl-CoA + 3-hydroxyadipyl-CoA  (cytosol)

Genes: A1WK_RS18945, 1182699.3.1231_10.peg, 1182699.3.3634_10_13.peg, 1182699.3.3635_10_23.peg, 1182699.3.3376.peg, A1WK_RS07530, A1WK_RS07525, A1WK_RS07225, A1WK_RS17210, A1WK_RS12040, A1WK_RS07515, A1WK_RS18940, A1WK_RS19180, A1WK_RS02950, WP_000439850.1, A1WK_RS12095, A1WK_RS19175, A1WK_RS18935, WP_001013515.1, WP_001013499.1, A1WK_RS18920, A1WK_RS19160, A1WK_RS04455, WP_001301395.1, 1182699.3.1745_21.peg, 1182699.3.2324_21.peg, 1182699.3.252_16.peg, 1182699.3.3018_20.peg, A1WK_RS19170, WP_000184938.1, WP_000160708.1, A1WK_RS18930, A1WK_RS13610, WP_001005586.1, A1WK_RS23540, A1WK_RS21830, A1WK_RS07510, A1WK_RS07520, 1182699.3.1725_6.peg, WP_000383469.1, A1WK_RS03490, A1WK_RS12100, WP_000451211.1, 1182699.3.4545_1.peg, A1WK_RS13675

Subsystem: Phenylalanine metabolism